KBase model GCF_000186265.1: Reactions with no subsystem (part 2 of 2)
Organism: Cellulophaga algicola DSM 14237
212 reactions and 189 genes.

reaction | equation | compartment | EC | gene rule | PMID
6-methyl-octanoyl-ACP:malonyl-[acyl-carrier-protein] C-acyltransferase (decarboxylating) | Malonyl-acyl-carrierprotein- + 6-methyl-octanoyl-ACP => CO2 + ACP + 8-methyl-3-oxo-decanoyl-ACP | cytosol | 2.3.1.0 | CELAL_RS06650 and CELAL_RS15010 and CELAL_RS03580 and CELAL_RS12010 and CELAL_RS06340 and CELAL_RS05460 | -
8-methyl-3-oxo-decanoyl-ACP:NADP+ oxidoreductase | NADPH + H+ + 8-methyl-3-oxo-decanoyl-ACP <=> NADP + 8-methyl-3-hydroxy-decanoyl-ACP | cytosol | 1.1.1.0 | CELAL_RS00355 and CELAL_RS12375 and CELAL_RS06400 and CELAL_RS03190 and CELAL_RS14120 and CELAL_RS18985 and CELAL_RS20640 and CELAL_RS13460 | -
8-methyl-3-hydroxy-decanoyl-ACP hydro-lyase | 8-methyl-3-hydroxy-decanoyl-ACP => H2O + 8-methyl-trans-dec-2-enoyl-ACP | cytosol | 4.2.1.0 | - | -
8-methyl-trans-dec-2-enoyl-ACP:NAD+ oxidoreductase (A-specific) | NADH + H+ + 8-methyl-trans-dec-2-enoyl-ACP => NAD + 8-methyl-decanoyl-ACP | cytosol | 1.3.1.0 | CELAL_RS21140 | -
8-methyl-decanoyl-ACP:malonyl-[acyl-carrier-protein] C-acyltransferase (decarboxylating) | Malonyl-acyl-carrierprotein- + 8-methyl-decanoyl-ACP => CO2 + ACP + 10-methyl-3-oxo-dodecanoyl-ACP | cytosol | 2.3.1.0 | CELAL_RS06650 and CELAL_RS15010 and CELAL_RS03580 and CELAL_RS12010 and CELAL_RS06340 and CELAL_RS05460 | -
10-methyl-3-oxo-dodecanoyl-ACP:NADP+ oxidoreductase | NADPH + H+ + 10-methyl-3-oxo-dodecanoyl-ACP <=> NADP + 10-methyl-3-hydroxy-dodecanoyl-ACP | cytosol | 1.1.1.0 | CELAL_RS00355 and CELAL_RS06400 and CELAL_RS12375 and CELAL_RS03190 and CELAL_RS14120 and CELAL_RS18985 and CELAL_RS20640 and CELAL_RS13460 | -
10-methyl-3-hydroxy-dodecanoyl-ACP hydro-lyase | 10-methyl-3-hydroxy-dodecanoyl-ACP => H2O + 10-methyl-trans-dodec-2-enoyl-ACP | cytosol | 4.2.1.0 | - | -
10-methyl-trans-dodec-2-enoyl-ACP:NAD+ oxidoreductase (A-specific) | NADH + H+ + 10-methyl-trans-dodec-2-enoyl-ACP => NAD + 10-methyl-dodecanoyl-ACP | cytosol | 1.3.1.0 | CELAL_RS21140 | -
10-methyl-dodecanoyl-ACP:malonyl-[acyl-carrier-protein] C-acyltransferase (decarboxylating) | Malonyl-acyl-carrierprotein- + 10-methyl-dodecanoyl-ACP => CO2 + ACP + 12-methyl-3-oxo-tetra-decanoyl-ACP | cytosol | 2.3.1.0 | CELAL_RS06650 and CELAL_RS15010 and CELAL_RS03580 and CELAL_RS12010 and CELAL_RS06340 and CELAL_RS05460 | -
12-methyl-3-oxo-tetra-decanoyl-ACP:NADP+ oxidoreductase | NADPH + H+ + 12-methyl-3-oxo-tetra-decanoyl-ACP <=> NADP + 12-methyl-3-hydroxy-tetra-decanoyl-ACP | cytosol | 1.1.1.0 | CELAL_RS00355 and CELAL_RS06400 and CELAL_RS12375 and CELAL_RS03190 and CELAL_RS14120 and CELAL_RS18985 and CELAL_RS20640 and CELAL_RS13460 | -
12-methyl-3-hydroxy-tetra-decanoyl-ACP hydro-lyase | 12-methyl-3-hydroxy-tetra-decanoyl-ACP => H2O + 12-methyl-trans-tetra-dec-2-enoyl-ACP | cytosol | 4.2.1.0 | - | -
12-methyl-trans-tetra-dec-2-enoyl-ACP:NAD+ oxidoreductase (A-specific) | NADH + H+ + 12-methyl-trans-tetra-dec-2-enoyl-ACP => NAD + 12-methyl-tetra-decanoyl-ACP | cytosol | 1.3.1.0 | CELAL_RS21140 | -
12-methyl-tetra-decanoyl-ACP:malonyl-[acyl-carrier-protein] C-acyltransferase (decarboxylating) | Malonyl-acyl-carrierprotein- + 12-methyl-tetra-decanoyl-ACP => CO2 + ACP + 14-methyl-3-oxo-hexa-decanoyl-ACP | cytosol | 2.3.1.0 | CELAL_RS06650 and CELAL_RS15010 and CELAL_RS03580 and CELAL_RS12010 and CELAL_RS06340 and CELAL_RS05460 | -
14-methyl-3-oxo-hexa-decanoyl-ACP:NADP+ oxidoreductase | NADPH + H+ + 14-methyl-3-oxo-hexa-decanoyl-ACP <=> NADP + 14-methyl-3-hydroxy-hexa-decanoyl-ACP | cytosol | 1.1.1.0 | CELAL_RS00355 and CELAL_RS06400 and CELAL_RS12375 and CELAL_RS03190 and CELAL_RS14120 and CELAL_RS18985 and CELAL_RS20640 and CELAL_RS13460 | -
14-methyl-3-hydroxy-hexa-decanoyl-ACP hydro-lyase | 14-methyl-3-hydroxy-hexa-decanoyl-ACP => H2O + 14-methyl-trans-hexa-dec-2-enoyl-ACP | cytosol | 4.2.1.0 | - | -
14-methyl-trans-hexa-dec-2-enoyl-ACP:NAD+ oxidoreductase (A-specific) | NADH + H+ + 14-methyl-trans-hexa-dec-2-enoyl-ACP => NAD + 14-methyl-hexa-decanoyl-ACP | cytosol | 1.3.1.0 | CELAL_RS21140 | -
anteisoheptadecanoyl-lipoteichoic acid synthesis (n=24), linked, N-acetylglucosamine substituted | 24 UDP-N-acetylglucosamine + Anteisoheptadecanoyllipoteichoic acid (n=24), linked, unsubstituted <=> 24 UDP + Anteisoheptadecanoyllipoteichoic acid (n=24), linked, N-acetyl-D-glucosamine | cytosol | 2.7.8.- | CELAL_RS07805 | -
citrate hydroxymutase | Citrate <=> Isocitrate | cytosol | 4.2.1.3 | CELAL_RS12130 and CELAL_RS12135 | -
DNA replication | => DNA replication | cytosol | - | CELAL_RS10925 and CELAL_RS14480 and CELAL_RS04380 and CELAL_RS01045 and CELAL_RS19310 and CELAL_RS07490 and CELAL_RS14635 and CELAL_RS00190 and CELAL_RS21215 and CELAL_RS20780 and CELAL_RS16195 and CELAL_RS00005 and CELAL_RS18800 and CELAL_RS05410 and CELAL_RS20785 and CELAL_RS18840 and CELAL_RS16145 and CELAL_RS02545 and CELAL_RS09525 | -
aminopeptidase | H2O + gly-asp-L <=> Glycine + L-Aspartate | cytosol | 3.4.13.18 | CELAL_RS11270 or (CELAL_RS19655 and CELAL_RS13735) | -
Gly-Phe aminopeptidase | H2O + Gly-Phe <=> Glycine + L-Phenylalanine | cytosol | 3.4.11.2 | CELAL_RS11270 or (CELAL_RS19655 and CELAL_RS13735) | -
aminopeptidase | H2O + L-alanylglycine <=> Glycine + L-Alanine | cytosol | 3.4.13.18 | CELAL_RS11270 or (CELAL_RS19655 and CELAL_RS13735) | -
Gly-Try aminopeptidase | H2O + Gly-Tyr <=> Glycine + L-Tyrosine | cytosol | 3.4.11.2 | CELAL_RS11270 or (CELAL_RS19655 and CELAL_RS13735) | -
aminopeptidase | H2O + Gly-Gln <=> Glycine + L-Glutamine | cytosol | 3.4.13.18 | CELAL_RS11270 or (CELAL_RS19655 and CELAL_RS13735) | -
Gly-Cys aminopeptidase | H2O + Gly-Cys <=> Glycine + L-Cysteine | cytosol | 3.4.11.2 | CELAL_RS11270 or (CELAL_RS19655 and CELAL_RS13735) | -
methionyl aminopeptidase | H2O + gly-glu-L <=> L-Glutamate + Glycine | cytosol | - | CELAL_RS11270 or (CELAL_RS19655 and CELAL_RS13735) | -
10-Formyltetrahydrofolate:L-glutamate ligase (ADP-forming) | ATP + L-Glutamate + 10-Formyltetrahydrofolate => ADP + Phosphate + H+ + 10-Formyl-THF-L-glutamate | cytosol | 6.3.2.12, 6.3.2.17 | CELAL_RS03755 | -
methionyl aminopeptidase | H2O + ala-L-glu-L <=> L-Glutamate + L-Alanine | cytosol | - | CELAL_RS11270 or (CELAL_RS19655 and CELAL_RS13735) | -
4-Hydroxy-L-glutamate:2-oxoglutarate aminotransferase | 2-Oxoglutarate + 4-Hydroxy-L-glutamate <=> L-Glutamate + 4-Hydroxy-2-oxoglutarate | cytosol | 2.6.1.23 | CELAL_RS11475 and CELAL_RS11190 and CELAL_RS10840 | -
gamma-glutamyltranspeptidase family protein | L-Glutamate + H+ + L-3-Cyanoalanine => H2O + CO2 + gamma-Glutamyl-3-aminopropiononitrile | cytosol | 2.3.2.2 | CELAL_RS18910 | -
methionyl aminopeptidase | H2O + ala-L-Thr-L <=> L-Alanine + L-Threonine | cytosol | - | CELAL_RS11270 or (CELAL_RS19655 and CELAL_RS13735) | -
aminopeptidase | H2O + Ala-Gln <=> L-Alanine + L-Glutamine | cytosol | 3.4.13.18 | CELAL_RS11270 or (CELAL_RS19655 and CELAL_RS13735) | -
aminopeptidase | H2O + ala-L-asp-L <=> L-Alanine + L-Aspartate | cytosol | 3.4.13.18 | CELAL_RS11270 or (CELAL_RS19655 and CELAL_RS13735) | -
aminopeptidase | H2O + Ala-His <=> L-Alanine + L-Histidine | cytosol | 3.4.13.18 | CELAL_RS11270 or (CELAL_RS19655 and CELAL_RS13735) | -
methionyl aminopeptidase | H2O + H+ + met-L-ala-L <=> L-Alanine + L-Methionine | cytosol | - | CELAL_RS11270 or (CELAL_RS19655 and CELAL_RS13735) | -
aminopeptidase | H2O + Gly-Met <=> Glycine + L-Methionine | cytosol | 3.4.13.18 | CELAL_RS11270 or (CELAL_RS19655 and CELAL_RS13735) | -
Gly-Leu aminopeptidase | H2O + Gly-Leu <=> Glycine + L-Leucine | cytosol | 3.4.11.2 | CELAL_RS11270 or (CELAL_RS19655 and CELAL_RS13735) | -
methionyl aminopeptidase | H2O + gly-asn-L <=> Glycine + L-Asparagine | cytosol | - | CELAL_RS11270 or (CELAL_RS19655 and CELAL_RS13735) | -
NAD kinase (dTTP) | NAD + TTP <=> NADP + H+ + dTDP | cytosol | 2.7.1.23 | CELAL_RS10595 | -
palmitoyl-lipoteichoic acid synthesis (n=24), linked, N-acetylglucosamine substituted | 24 UDP-N-acetylglucosamine + Palmitoyllipoteichoic acid (n=24), linked, unsubstituted <=> 24 UDP + Palmitoyllipoteichoic acid (n=24), linked, N-acetyl-D-glucosamine | cytosol | 2.7.8.- | CELAL_RS07805 | -
methionyl aminopeptidase | H2O + gly-pro-L => Glycine + L-Proline | cytosol | - | CELAL_RS11270 or (CELAL_RS19655 and CELAL_RS13735) | -
(S)-2-methylbutanoyl-CoA:oxygen 2,3-oxidoreductase | O2 + 2 2-Methylbutyryl-CoA => 2 H2O + 2 Tiglyl-CoA | cytosol | 1.3.99.2 | CELAL_RS11745 and CELAL_RS03785 and CELAL_RS00550 | -
FACOAL150(anteiso) | ATP + CoA + fa4 => PPi + AMP + fa4coa | cytosol | 6.2.1.3 | CELAL_RS00530 | -
anteisopentadecanoyl-lipoteichoic acid synthesis (n=24), linked, N-acetylglucosamine substituted | 24 UDP-N-acetylglucosamine + Anteisopentadecanoyllipoteichoic acid (n=24), linked, unsubstituted <=> 24 UDP + Anteisopentadecanoyllipoteichoic acid (n=24), linked, N-acetyl-D-glucosamine | cytosol | 2.7.8.- | CELAL_RS07805 | -
NCAIR synthetase and NCAIR mutase | ATP + H2CO3 + AIR => ADP + Phosphate + H+ + 5'-Phosphoribosyl-4-carboxy-5-aminoimidazole | cytosol | - | CELAL_RS03300 and CELAL_RS03310 | -
14-methyl-trans-pentadec-2-enoyl-ACP:NAD+ oxidoreductase (A-specific) | NADH + H+ + 14-methyl-trans-pentadec-2-enoyl-ACP => NAD + 14-methyl-pentadecanoyl-ACP | cytosol | 1.3.1.0 | CELAL_RS21140 | -
4-amino-5-hydroxymethyl-2-methylpyrimidine synthetase | H2O + AIR <=> 0.5 O2 + Phosphate + H+ + Glycolaldehyde + Toxopyrimidine | cytosol | - | CELAL_RS13350 | -
Acetyl-CoA:carbon-dioxide ligase (ADP-forming) | Acetyl-CoA + Carboxybiotin-carboxyl-carrier protein => Malonyl-CoA + Holo-[carboxylase] | cytosol | 6.4.1.2 | CELAL_RS11150 and CELAL_RS12655 | -
10-methyl-trans-undec-2-enoyl-ACP:NAD+ oxidoreductase (A-specific) | NADH + H+ + 10-methyl-trans-undec-2-enoyl-ACP => NAD + 10-methyl-undecanoyl-ACP | cytosol | 1.3.1.0 | CELAL_RS21140 | -
10-methyl-undecanoyl-ACP:malonyl-[acyl-carrier-protein] C-acyltransferase (decarboxylating) | Malonyl-acyl-carrierprotein- + 10-methyl-undecanoyl-ACP => CO2 + ACP + 12-methyl-3-oxo-tridecanoyl-ACP | cytosol | 2.3.1.0 | CELAL_RS06650 and CELAL_RS15010 and CELAL_RS03580 and CELAL_RS12010 and CELAL_RS06340 and CELAL_RS05460 | -
12-methyl-3-oxo-tridecanoyl-ACP:NADP+ oxidoreductase | NADPH + H+ + 12-methyl-3-oxo-tridecanoyl-ACP <=> NADP + 12-methyl-3-hydroxy-tridecanoyl-ACP | cytosol | 1.1.1.0 | CELAL_RS00355 and CELAL_RS06400 and CELAL_RS12375 and CELAL_RS03190 and CELAL_RS14120 and CELAL_RS18985 and CELAL_RS20640 and CELAL_RS13460 | -
6-methyl-trans-hept-2-enoyl-ACP:NAD+ oxidoreductase (A-specific) | NADH + H+ + 6-methyl-trans-hept-2-enoyl-ACP => NAD + 6-methyl-heptanoyl-ACP | cytosol | 1.3.1.0 | CELAL_RS21140 | -
6-methyl-heptanoyl-ACP:malonyl-[acyl-carrier-protein] C-acyltransferase (decarboxylating) | Malonyl-acyl-carrierprotein- + 6-methyl-heptanoyl-ACP => CO2 + ACP + 8-methyl-3-oxo-nonanoyl-ACP | cytosol | 2.3.1.0 | CELAL_RS06650 and CELAL_RS15010 and CELAL_RS03580 and CELAL_RS12010 and CELAL_RS06340 and CELAL_RS05460 | -
8-methyl-3-oxo-nonanoyl-ACP:NADP+ oxidoreductase | NADPH + H+ + 8-methyl-3-oxo-nonanoyl-ACP <=> NADP + 8-methyl-3-hydroxy-nonanoyl-ACP | cytosol | 1.1.1.0 | CELAL_RS00355 and CELAL_RS06400 and CELAL_RS12375 and CELAL_RS03190 and CELAL_RS14120 and CELAL_RS18985 and CELAL_RS20640 and CELAL_RS13460 | -
guanylate kinase (GMP:dATP) | H+ + dATP + GMP <=> GDP + dADP | cytosol | - | CELAL_RS08675 | -
RNA transcription | => RNA transcription | cytosol | - | CELAL_RS19555 and CELAL_RS10195 and CELAL_RS20450 and CELAL_RS06335 and CELAL_RS01565 and CELAL_RS00055 and CELAL_RS11825 and CELAL_RS11105 and CELAL_RS02965 and CELAL_RS11115 and CELAL_RS11820 and CELAL_RS07035 and CELAL_RS13170 | -
Ferrocytochrome-c:oxygen oxidoreductase | O2 + 4 H+ + 4 Cytochrome c2+ <=> 2 H2O + 4 Cytochrome c3+ | cytosol | 1.7.2.1, 1.9.3.1 | CELAL_RS10240 or CELAL_RS09635 or CELAL_RS10330 or CELAL_RS10245 or CELAL_RS10335 or CELAL_RS09645 or CELAL_RS09645 | -
aldehyde dehydrogenase (aminoacetaldehyde, NAD) | H2O + NAD + Aminoacetaldehyde => NADH + Glycine + 2 H+ | cytosol | - | CELAL_RS18225 | -
aminopeptidase | H2O + Ala-Leu => L-Alanine + L-Leucine | cytosol | 3.4.13.18 | CELAL_RS11270 or (CELAL_RS19655 and CELAL_RS13735) | -
FACOAL170(anteiso) | ATP + CoA + fa12 => PPi + AMP + fa12coa | cytosol | 6.2.1.3 | CELAL_RS00530 | -
Protein biosynthesis | => Protein biosynthesis | cytosol | - | CELAL_RS11750 and CELAL_RS02445 and CELAL_RS08740 and CELAL_RS09520 and CELAL_RS07385 and CELAL_RS03085 and CELAL_RS11145 and CELAL_RS03045 and CELAL_RS11810 and CELAL_RS12855 and CELAL_RS05115 and CELAL_RS00170 and CELAL_RS00180 and CELAL_RS00060 and CELAL_RS05045 and CELAL_RS03070 and CELAL_RS03095 and CELAL_RS06230 and CELAL_RS03090 and CELAL_RS02970 and CELAL_RS12870 and CELAL_RS03055 and CELAL_RS03965 and CELAL_RS10105 and CELAL_RS03900 and CELAL_RS00175 and CELAL_RS03050 and CELAL_RS03110 and CELAL_RS09395 and CELAL_RS16670 and CELAL_RS03060 and CELAL_RS07570 and CELAL_RS11490 and CELAL_RS03020 and CELAL_RS11805 and CELAL_RS10135 and CELAL_RS03010 and CELAL_RS16865 and CELAL_RS05370 and CELAL_RS03025 and CELAL_RS03105 and CELAL_RS12075 and CELAL_RS02905 and CELAL_RS03035 and CELAL_RS12070 and CELAL_RS03000 and CELAL_RS10145 and CELAL_RS02975 and CELAL_RS02995 and CELAL_RS00460 and CELAL_RS03005 and CELAL_RS02490 and CELAL_RS00425 and CELAL_RS10140 and CELAL_RS03075 and CELAL_RS03030 and CELAL_RS09260 and CELAL_RS00155 and CELAL_RS05375 and CELAL_RS11815 and CELAL_RS02980 and CELAL_RS03065 and CELAL_RS06655 and CELAL_RS03080 and CELAL_RS18125 and CELAL_RS12860 and CELAL_RS03040 and CELAL_RS02960 and CELAL_RS03015 and CELAL_RS05960 | -
2-Acetolactate methylmutase | ALCTT <=> 2-Oxo-3-hydroxyisovalerate | cytosol | 5.4.99.3 | CELAL_RS18250 | -
3-Oxooctodecanoyl-ACP:malonyl-[acyl-carrier-protein] C-acyltransferase (decarboxylating) | hexadecanoyl-acp + Malonyl-acyl-carrierprotein- => CO2 + ACP + 3-Oxooctodecanoyl-ACP | cytosol | 2.3.1.0 | CELAL_RS06650 and CELAL_RS15010 and CELAL_RS03580 and CELAL_RS12010 and CELAL_RS06340 and CELAL_RS05460 | -
3-Hydroxyoctodecanoyl-ACP:NADP+ oxidoreductase | NADPH + H+ + 3-Oxooctodecanoyl-ACP <=> NADP + 3-Hydroxyoctodecanoyl-ACP | cytosol | 1.1.1.0 | CELAL_RS00355 and CELAL_RS12375 and CELAL_RS06400 and CELAL_RS03190 and CELAL_RS14120 and CELAL_RS18985 and CELAL_RS20640 and CELAL_RS13460 | -
isopentadecanoyl-lipoteichoic acid synthesis (n=24), linked, N-acetylglucosamine substituted | 24 UDP-N-acetylglucosamine + Isopentadecanoyllipoteichoic acid (n=24), linked, unsubstituted <=> 24 UDP + Isopentadecanoyllipoteichoic acid (n=24), linked, N-acetyl-D-glucosamine | cytosol | 2.7.8.- | CELAL_RS07805 | -
rxn04132 | H2O + 5-Hydroxyisourate => CO2 + H+ + (R)-Allantoin | cytosol | - | - | -
D-mannose-6-phosphate aldose-ketose-isomerase | D-mannose-6-phosphate <=> D-fructose-6-phosphate | cytosol | 5.3.1.8 | CELAL_RS11900 | -
ATP:D-fructose 6-phosphotransferase | ATP + D-Fructose <=> ADP + H+ + D-fructose-6-phosphate | cytosol | 2.7.1.1, 2.7.1.4 | CELAL_RS12900 | -
D-glucose-6-phosphate aldose-ketose-isomerase | D-glucose-6-phosphate <=> D-fructose-6-phosphate | cytosol | 5.3.1.9 | CELAL_RS05905 | -
sulphite reductase | 3 H2O + H2S + 3 Oxidizedferredoxin <=> 6 H+ + Sulfite + 3 Reducedferredoxin | cytosol | 1.8.7.1 | CELAL_RS10785 | -
isoheptadecanoyl-lipoteichoic acid synthesis (n=24), linked, N-acetylglucosamine substituted | 24 UDP-N-acetylglucosamine + Isoheptadecanoyllipoteichoic acid (n=24), linked, unsubstituted <=> 24 UDP + Isoheptadecanoyllipoteichoic acid (n=24), linked, N-acetyl-D-glucosamine | cytosol | 2.7.8.- | CELAL_RS07805 | -
FACOAL140(ISO) | ATP + CoA + fa1 => PPi + AMP + fa1coa | cytosol | 6.2.1.3 | CELAL_RS00530 | -
beta-glucosidase (methyl-alpha-D-glucoside) | H2O + alpha-Methyl-D-glucoside <=> D-Glucose + Methanol | cytosol | 3.2.1.21 | CELAL_RS03915 | -
D-glucose aldose-ketose-isomerase | D-Glucose <=> D-Fructose | cytosol | 5.3.1.5 | CELAL_RS12185 | -
beta-glucosidase | H2O + beta-Methylglucoside <=> D-Glucose + Methanol | cytosol | 3.2.1.21 | CELAL_RS03915 | -
Nitrous-oxide:(acceptor) oxidoreductase (NO-forming) | Quinol + 2 NO <=> H2O + Chinone + Nitrous oxide | cytosol | 1.7.99.7 | CELAL_RS19530 | -
Nitrogen:(NAD) oxidoreductase (N2O-forming) | NADH + H+ + Nitrous oxide => H2O + NAD + N2 | cytosol | 1.7.99.6 | CELAL_RS15780 | -
4-methyl-trans-pent-2-enoyl-ACP:NAD+ oxidoreductase (A-specific) | NADH + H+ + 4-methyl-trans-pent-2-enoyl-ACP => NAD + 4-methyl-pentanoyl-ACP | cytosol | 1.3.1.0 | CELAL_RS21140 | -
4-methyl-pentanoyl-ACP:malonyl-[acyl-carrier-protein] C-acyltransferase (decarboxylating) | Malonyl-acyl-carrierprotein- + 4-methyl-pentanoyl-ACP => CO2 + ACP + 6-methyl-3-oxo-heptanoyl-ACP | cytosol | 2.3.1.0 | CELAL_RS06650 and CELAL_RS15010 and CELAL_RS03580 and CELAL_RS12010 and CELAL_RS06340 and CELAL_RS05460 | -
6-methyl-3-oxo-heptanoyl-ACP:NADP+ oxidoreductase | NADPH + H+ + 6-methyl-3-oxo-heptanoyl-ACP <=> NADP + 6-methyl-3-hydroxy-heptanoyl-ACP | cytosol | 1.1.1.0 | CELAL_RS00355 and CELAL_RS06400 and CELAL_RS12375 and CELAL_RS03190 and CELAL_RS14120 and CELAL_RS18985 and CELAL_RS20640 and CELAL_RS13460 | -
12-methyl-trans-tridec-2-enoyl-ACP:NAD+ oxidoreductase (A-specific) | NADH + H+ + 12-methyl-trans-tridec-2-enoyl-ACP => NAD + 12-methyl-tridecanoyl-ACP | cytosol | 1.3.1.0 | CELAL_RS21140 | -
12-methyl-tridecanoyl-ACP:malonyl-[acyl-carrier-protein] C-acyltransferase (decarboxylating) | Malonyl-acyl-carrierprotein- + 12-methyl-tridecanoyl-ACP => CO2 + ACP + 14-methyl-3-oxo-pentadecanoyl-ACP | cytosol | 2.3.1.0 | CELAL_RS06650 and CELAL_RS15010 and CELAL_RS03580 and CELAL_RS12010 and CELAL_RS06340 and CELAL_RS05460 | -
14-methyl-3-oxo-pentadecanoyl-ACP:NADP+ oxidoreductase | NADPH + H+ + 14-methyl-3-oxo-pentadecanoyl-ACP <=> NADP + 14-methyl-3-hydroxy-pentadecanoyl-ACP | cytosol | 1.1.1.0 | CELAL_RS00355 and CELAL_RS06400 and CELAL_RS12375 and CELAL_RS03190 and CELAL_RS14120 and CELAL_RS18985 and CELAL_RS20640 and CELAL_RS13460 | -
Glycerone phosphate phosphohydrolase (alkaline optimum) | H2O + Glycerone-phosphate => Phosphate + Glycerone | cytosol | 3.1.3.1, 3.1.3.2 | CELAL_RS03640 and CELAL_RS15040 and CELAL_RS01470 | -
4a-hydroxytetrahydrobiopterin hydro-lyase | 4a-Hydroxytetrahydrobiopterin <=> H2O + Dihydrobiopterin | cytosol | 4.2.1.96 | CELAL_RS14550 | -
FACOAL170(ISO) | ATP + CoA + fa11 => PPi + AMP + fa11coa | cytosol | 6.2.1.3 | CELAL_RS00530 | -
stearoyl-lipoteichoic acid synthesis (n=24), linked, N-acetylglucosamine substituted | 24 UDP-N-acetylglucosamine + Stearoyllipoteichoic acid (n=24), linked, unsubstituted <=> 24 UDP + Stearoyllipoteichoic acid (n=24), linked, N-acetyl-D-glucosamine | cytosol | 2.7.8.- | CELAL_RS07805 | -
FACOAL150(ISO) | ATP + CoA + fa3 => PPi + AMP + fa3coa | cytosol | 6.2.1.3 | CELAL_RS00530 | -
Dihydrolipoamide:NAD+ oxidoreductase | NAD + Dihydrolipoamide <=> NADH + H+ + Lipoamide | cytosol | 1.8.1.4 | CELAL_RS14350 or CELAL_RS14350 or CELAL_RS18095 | -
isohexadecanoyl-lipoteichoic acid synthesis (n=24), linked, N-acetylglucosamine substituted | 24 UDP-N-acetylglucosamine + Isohexadecanoyllipoteichoic acid (n=24), linked, unsubstituted <=> 24 UDP + Isohexadecanoyllipoteichoic acid (n=24), linked, N-acetyl-D-glucosamine | cytosol | 2.7.8.- | CELAL_RS07805 | -
8-methyl-trans-non-2-enoyl-ACP:NAD+ oxidoreductase (A-specific) | NADH + H+ + 8-methyl-trans-non-2-enoyl-ACP => NAD + 8-methyl-nonanoyl-ACP | cytosol | 1.3.1.0 | CELAL_RS21140 | -
8-methyl-nonanoyl-ACP:malonyl-[acyl-carrier-protein] C-acyltransferase (decarboxylating) | Malonyl-acyl-carrierprotein- + 8-methyl-nonanoyl-ACP => CO2 + ACP + 10-methyl-3-oxo-undecanoyl-ACP | cytosol | 2.3.1.0 | CELAL_RS06650 and CELAL_RS15010 and CELAL_RS03580 and CELAL_RS12010 and CELAL_RS06340 and CELAL_RS05460 | -
10-methyl-3-oxo-undecanoyl-ACP:NADP+ oxidoreductase | NADPH + H+ + 10-methyl-3-oxo-undecanoyl-ACP <=> NADP + 10-methyl-3-hydroxy-undecanoyl-ACP | cytosol | 1.1.1.0 | CELAL_RS00355 and CELAL_RS06400 and CELAL_RS12375 and CELAL_RS03190 and CELAL_RS14120 and CELAL_RS18985 and CELAL_RS20640 and CELAL_RS13460 | -
CDP-glycerol:poly(glycerophosphate) glycerophosphotransferase | 45 CDPglycerol + N-Acetyl-beta-D-mannosaminyl-1,4-N-acetyl-D- glucosaminyldiphosphoundecaprenol <=> 45 CMP + 45 H+ + Prenol-45n teichoic acid | cytosol | 2.7.8.12 | CELAL_RS01545 | -
rxn04133 | H2O + 5-Hydroxyisourate => CO2 + H+ + Allantoin | cytosol | - | - | -
Nomega,Nomega'-dimethyl-L-arginine dimethylamidohydrolase | H2O + NG,NG-Dimethyl-L-arginine => Citrulline + (CH3)2NH | cytosol | 3.5.3.18 | CELAL_RS02935 | -
myristoyl-lipoteichoic acid synthesis (n=24), linked, N-acetylglucosamine substituted | 24 UDP-N-acetylglucosamine + Myristoyllipoteichoic acid (n=24), linked, unsubstituted <=> 24 UDP + Myristoyllipoteichoic acid (n=24), linked, N-acetyl-D-glucosamine | cytosol | 2.7.8.- | CELAL_RS07805 | -
protein-dithiol:NADP+ oxidoreductase | NADP + Protein dithiol <=> NADPH + H+ + Protein disulfide | cytosol | 1.8.1.8 | CELAL_RS18130 | -
trans-Octodec-2-enoyl-ACP:NAD+ oxidoreductase (A-specific) | NADH + H+ + trans-Octodec-2-enoyl-ACP => NAD + Octodecanoyl-ACP | cytosol | 1.3.1.0 | CELAL_RS21140 | -
2-Methylpropanoyl-CoA:oxygen 2,3-oxidoreductase | O2 + 2 Isobutyryl-CoA => 2 H2O + 2 Methacrylyl-CoA | cytosol | 1.3.99.2 | CELAL_RS11745 and CELAL_RS03785 and CELAL_RS00550 | -
isotetradecanoyl-lipoteichoic acid synthesis (n=24), linked, N-acetylglucosamine substituted | 24 UDP-N-acetylglucosamine + Isotetradecanoyllipoteichoic acid (n=24), linked, unsubstituted <=> 24 UDP + Isotetradecanoyllipoteichoic acid (n=24), linked, N-acetyl-D-glucosamine | cytosol | 2.7.8.- | CELAL_RS07805 | -
palmitoyl-1-acylglycerol-3-phosphate O-acyltransferase | Palmitoyl-CoA + 1-hexadecanoyl-sn-glycerol 3-phosphate => CoA + 1,2-dihexadecanoyl-sn-glycerol 3-phosphate | cytosol | 2.3.1.51 | CELAL_RS07565 and CELAL_RS08545 | -
2-octaprenylphenol hydroxylase | O2 + 2 2-Octaprenylphenol => 2 2-Octaprenyl-6-hydroxyphenol | cytosol | - | - | -
rxn12008 | Isopentenyldiphosphate + all-trans-Heptaprenyl diphosphate => PPi + H+ + Farnesylfarnesylgeraniol | cytosol | 2.5.1.- | - | -
2-octaprenyl-6-methoxyphenol hydroxylase | O2 + 2-Octaprenyl-6-methoxyphenol => H2O + 2-Octaprenyl-6-methoxy-1,4-benzoquinone | cytosol | - | - | -
4-hydroxy-benzyl-alcohol dehydrogenase | NAD + 4-Hydroxy-benzylalcohol => NADH + H+ + p-Hydroxybenzaldehyde | cytosol | - | - | -
Methyltransferase | S-Adenosyl-L-methionine + Tetrahydropteroyltri-L-glutamate => S-Adenosyl-homocysteine + H+ + 5-Methyltetrahydropteroyltri-L-glutamate | cytosol | 2.1.1.- | CELAL_RS01025 | -
peptide-methionine:thioredoxin-disulfide S-oxidoreductase | H2O + trdox + Peptide-L-methionine <=> trdrd + Peptide-L-methionine (R)-S-oxide | cytosol | 1.8.4.12 | CELAL_RS17530 and CELAL_RS14355 | -
hydrogen peroxide reductase (thioredoxin) | H2O2 + trdrd => 2 H2O + trdox | cytosol | 1.11.1.- | CELAL_RS09530 and CELAL_RS12140 and CELAL_RS10170 and CELAL_RS05145 and CELAL_RS18070 | -
2-Acetolactate pyruvate-lyase (carboxylating) | TPP + ALCTT <=> Pyruvate + 2-Hydroxyethyl-ThPP | cytosol | 2.2.1.6 | CELAL_RS18245 and CELAL_RS18235 | -
(S)-2-Aceto-2-hydroxybutanoate pyruvate-lyase (carboxylating) | 2-Oxobutyrate + 2-Hydroxyethyl-ThPP <=> TPP + 2-Aceto-2-hydroxybutanoate | cytosol | 2.2.1.6 | CELAL_RS18245 and CELAL_RS18235 | -
S-Adenosyl-L-methionine hydrolase | H+ + 5-Methylthioadenosine + L-Homoserine => H2O + S-Adenosyl-L-methionine | cytosol | 3.3.1.2 | - | -
Spermidine synthase | S-Adenosyl-L-methionine + Putrescine => CO2 + 5-Methylthioadenosine + Spermidine | cytosol | - | - | -